AGORA2 Butyricimonas sp Marseille P2440: genome-scale metabolic model of Butyricimonas sp Marseille P2440 (version 2.01)
AGORA2 reconstructs the metabolism of human-associated microbes: drafts from KBase/ModelSEED refined with the DEMETER pipeline (Heinken et al. 2023, PMID 36658342).

The model has 1001 reactions, 980 metabolites and 527 genes. Metabolites by compartment: cytosol 850, extracellular space 65, periplasm 65.

Subsystems (reactions, genes):
- Transport, periplasmatic: 140, 0
- Glycerophospholipid metabolism: 103, 19
- Fatty acid synthesis: 81, 13
- Exchange/demand reaction: 73, 98
- Cell wall biosynthesis: 49, 34
- Nucleotide interconversion: 43, 29
- Lipopolysaccharide biosynthesis: 30, 19
- Glycolysis/gluconeogenesis: 26, 20
- Folate metabolism: 26, 21
- Vitamin B12 metabolism: 24, 16
- NAD metabolism: 20, 16
- Peptide metabolism: 18, 4
- Ubiquinone and other terpenoid-quinone biosynthesis: 18, 7
- Pyrimidine synthesis: 18, 11
- Citric acid cycle: 17, 15
- Histidine metabolism: 14, 13
- Methionine and cysteine metabolism: 13, 17
- Glycine, serine, alanine, and threonine metabolism: 13, 18
- Pentose phosphate pathway: 13, 13
- Pyruvate metabolism: 12, 12
- CoA synthesis: 11, 7
- Purine synthesis: 11, 10
- Vitamin B2 metabolism: 11, 9
- Reactions with no subsystem: 11, 2
- Terpenoid backbone biosynthesis: 11, 6
- Alanine and aspartate metabolism: 10, 12
- Phenylalanine metabolism: 10, 11
- Butanoate metabolism: 9, 4
- Fatty acid oxidation: 9, 5
- Glutamate metabolism: 9, 15
- Pyrimidine catabolism: 9, 4
- Purine catabolism: 9, 6
- Valine, leucine, and isoleucine metabolism: 9, 7
- Lysine metabolism: 8, 7
- Arginine and proline metabolism: 8, 8
- Thiamine metabolism: 8, 6
- Fructose and mannose metabolism: 8, 7
- Starch and sucrose metabolism: 7, 4
- Vitamin B6 metabolism: 7, 5
- Propanoate metabolism: 6, 10
- Tryptophan metabolism: 5, 4
- Biotin metabolism: 5, 4
- Aminosugar metabolism: 5, 6
- Tyrosine metabolism: 4, 7
- Beta-alanine metabolism: 4, 2
- Urea cycle: 4, 3
- Cholesterol metabolism: 4, 2
- Galactose metabolism: 4, 5
- Pentose and glucuronate interconversions: 3, 7
- Plant polysaccharide degradation: 3, 1
- Glyoxylate and dicarboxylate metabolism: 3, 5
- Nucleotide salvage pathway: 3, 2
- Inositol phosphate metabolism: 3, 1
- Glutathione metabolism: 2, 5
- Nucleotide sugar metabolism: 2, 6
- Others: 2, 3
- ROS detoxification: 2, 2
- Aminobenzoate degradation: 1, 3
- Benzoate degradation: 1, 2
- tRNA Charging: 1, 1
- Tetrahydrobiopterin metabolism: 1, 1
- Miscellaneous: 1, 0
- Nitrogen metabolism: 1, 1
- Oxidative phosphorylation: 1, 1
- Sulfur metabolism: 1, 1
- Heme synthesis: 1, 1
- Unassigned: 1, 1
- CoA catabolism: 1, 1